ArabidopsisCoreModel (emilpaulitz/PCM): Strigol biosynthesis
Organism: an organism or community that the file does not name
4 reactions and 2 genes.

1. R13560, EC 1.14.-.-
   3 O2 + 2 Carlactone ⇌ 2 H2O + 2 (11R)-Carlactonoic acid  (chloroplast)
   Genes: AT2G26170
   Note: Modified to account for stoichiometry; Mechanism unknown

2. R13563
   O2 + 2 (11R)-Carlactonoic acid ⇌ 2 H2O + 2 5-Deoxystrigol  (chloroplast)
   Genes: AT1G03055
   Note: Modified to account for stoichiometry; Mechanism unknown

3. R08990, EC 1.14.13.-
   O2 + 2 5-Deoxystrigol ⇌ 2 Strigol  (chloroplast)
   Genes: AT1G03055
   Note: Modified to account for stoichiometry; Mechanism unknown

4. Strigol transporter (Tr_strigol)
   Strigol [chloroplast] → Strigol [cytosol]